One subsystem of Path2Models BMID000000140667, a genome-scale metabolic model of Desulfotomaculum acetoxidans (strain ATCC 49208 / DSM 771 / VKM B-1644): 4 reactions and 4 genes.
The model assigns no subsystems; reactions are grouped by the KEGG pathway of their KEGG reaction, so a group may be only a fragment of its pathway. Arrows are two-way because the pipeline did not curate directions.

- 4-methylthio-2-oxobutanoate + an L-amino acid <-> a 2-oxocarboxylate + L-methionine zwitterion in the intracellular. L-methionine:2-oxo-acid aminotransferase (EC 2.6.1.-, 2.6.1.88), encoded by MetaCyc_GHUF_44_MONOMER.
- 3-methyl-2-oxobutanoate + L-glutamate <-> L-valine zwitterion + 2-oxoglutarate in the intracellular. L-Valine:2-oxoglutarate aminotransferase (EC 2.6.1.42, 2.6.1.6), encoded by Dtox_0588 or Dtox_4189 or MetaCyc_GHUF_604_MONOMER.
- 2-oxoglutarate + L-isoleucine zwitterion <-> (S)-3-methyl-2-oxovalerate + L-glutamate in the intracellular. L-Isoleucine:2-oxoglutarate aminotransferase (EC 2.6.1.42, 2.6.1.67), encoded by Dtox_0588 or Dtox_4189 or MetaCyc_GHUF_604_MONOMER.
- 4-methyl-2-oxopentanoate + L-glutamate <-> L-leucine zwitterion + 2-oxoglutarate in the intracellular. L-Leucine:2-oxoglutarate aminotransferase (EC 2.6.1.42, 2.6.1.6, 2.6.1.67), encoded by Dtox_0588 or Dtox_4189 or MetaCyc_GHUF_604_MONOMER.

Genes: Dtox_0588, Dtox_4189, MetaCyc_GHUF_604_MONOMER, MetaCyc_GHUF_44_MONOMER

Subsystem: Glucosinolate biosynthesis